Phenylalanine, tyrosine and tryptophan biosynthesis in Yarrowia lipolytica CLIB122
Subsystem of matlab_r5 (LabFisUFV/lista-GEM), a genome-scale metabolic model of Yarrowia lipolytica CLIB122. It holds 35 reactions and 20 genes.

reaction | equation | compartment | EC | gene rule | PMID
2-deoxy-D-arabino-heptulosonate 7-phosphate synthetase | D-erythrose 4-phosphate + H2O + phosphoenolpyruvate -> 7-phospho-2-dehydro-3-deoxy-D-arabino-heptonic acid + phosphate | mitochondrion | 2.5.1.54 | YALI0B20020g or YALI0C06952g | -
3-deoxy-D-arabino-heptulosonate 7-phosphate synthetase | D-erythrose 4-phosphate + H2O + phosphoenolpyruvate -> 7-phospho-2-dehydro-3-deoxy-D-arabino-heptonic acid + phosphate | cytoplasm | 2.5.1.54 | YALI0B20020g or YALI0C06952g | -
3-dehydroquinate synthase | 7-phospho-2-dehydro-3-deoxy-D-arabino-heptonic acid -> 3-dehydroquinate + phosphate | cytoplasm | 1.1.1.25, 2.5.1.19, 2.7.1.71, 4.2.1.10, 4.2.3.4 | YALI0F12639g | -
3-dehydroquinate dehydratase | 3-dehydroquinate -> 3-dehydroshikimate + H2O | cytoplasm | 1.1.1.25, 2.5.1.19, 2.7.1.71, 4.2.1.10, 4.2.3.4 | YALI0F12639g | -
shikimate dehydrogenase | 3-dehydroshikimate + H+ + NADPH -> NADP(+) + shikimate | cytoplasm | 1.1.1.25, 2.5.1.19, 2.7.1.71, 4.2.1.10, 4.2.3.4 | YALI0F12639g | -
prephenate dehydrogenase (NADP) | NADP(+) + prephenate -> 3-(4-hydroxyphenyl)pyruvate + CO2 + NADPH | cytoplasm | 1.3.1.13 | YALI0F17644g | -
tyrosine transaminase | 3-(4-hydroxyphenyl)pyruvate + L-glutamate <-> 2-oxoglutarate + L-tyrosine | cytoplasm | 2.6.1.39, 2.6.1.57 | YALI0E20977g | -
2-aminoadipate transaminase | 2-oxoadipic acid + L-glutamate <-> 2-oxoglutarate + L-2-aminoadipate | cytoplasm | 2.6.1.39, 2.6.1.57, 2.6.1.7 | YALI0E08360g or YALI0E20977g or YALI0E28787g | -
aspartate transaminase | 2-oxoglutarate + L-aspartate <-> L-glutamate + oxaloacetate | cytoplasm | 2.6.1.1 | YALI0B02178g or YALI0F29337g | -
histidinol-phosphate transaminase | 3-(imidazol-4-yl)-2-oxopropyl dihydrogen phosphate + L-glutamate -> 2-oxoglutarate + L-histidinol phosphate | cytoplasm | 2.6.1.9 | YALI0E01254g | -
L-erythro-4-hydroxyglutamate:2-oxoglutarate aminotransferase | 2-oxoglutarate + erythro-4-hydroxy-L-glutamic acid -> L-glutamate + 4-hydroxy-2-oxoglutarate | cytoplasm | 2.6.1.1 | YALI0B02178g or YALI0F29337g | -
phenylalanine transaminase | 2-oxoglutarate + L-phenylalanine <-> keto-phenylpyruvate + L-glutamate | cytoplasm | 2.6.1.39, 2.6.1.57 | YALI0E20977g | -
phenylalanine transaminase | L-phenylalanine + pyruvate <-> keto-phenylpyruvate + L-alanine | cytoplasm | 2.6.1.57, 2.6.1.7 | YALI0C05258g | -
tryptophan transaminase | keto-phenylpyruvate + L-tryptophan -> indole-3-pyruvate + L-phenylalanine | cytoplasm | 2.6.1.57, 2.6.1.7 | YALI0C05258g | -
tyrosine transaminase | 3-(4-hydroxyphenyl)pyruvate + L-alanine <-> L-tyrosine + pyruvate | cytoplasm | 2.6.1.57, 2.6.1.7 | YALI0C05258g | -
tryptophan transaminase | 2-oxoglutarate + L-tryptophan -> indole-3-pyruvate + L-glutamate | cytoplasm | 2.6.1.39, 2.6.1.57 | YALI0E20977g | -
4-hydroxyphenylpyruvate dioxygenase | 3-(4-hydroxyphenyl)pyruvate + oxygen -> CO2 + homogentisate | cytoplasm | 1.13.11.27 | YALI0B21846g | -
homogentisate 1,2-dioxygenase | oxygen + homogentisate -> H+ + 4-maleyl-acetoacetate | cytoplasm | 1.13.11.5 | - | -
maleylacetoacetate isomerase | 4-maleyl-acetoacetate <-> 4-fumaryl-acetoacetate | cytoplasm | 5.2.1.2 | - | -
fumarylacetoacetase | H2O + 4-fumaryl-acetoacetate -> fumarate + H+ + acetoacetate | cytoplasm | 3.7.1.2 | - | -
shikimate kinase | ATP + shikimate -> 3-phosphoshikimic acid + ADP + H+ | cytoplasm | 1.1.1.25, 2.5.1.19, 2.7.1.71, 4.2.1.10, 4.2.3.4 | YALI0F12639g | -
3-phosphoshikimate 1-carboxyvinyltransferase | 3-phosphoshikimic acid + phosphoenolpyruvate -> 5-O-(1-carboxyvinyl)-3-phosphoshikimic acid + phosphate | cytoplasm | 1.1.1.25, 2.5.1.19, 2.7.1.71, 4.2.1.10, 4.2.3.4 | YALI0F12639g | -
chorismate synthase | 5-O-(1-carboxyvinyl)-3-phosphoshikimic acid -> chorismate + phosphate | cytoplasm | 4.2.3.5 | YALI0D17930g | -
anthranilate synthase | chorismate + L-glutamine -> anthranilate + H+ + L-glutamate + pyruvate | cytoplasm | 4.1.3.27 | YALI0E14751g and YALI0D11110g | -
anthranilate phosphoribosyltransferase | anthranilate + PRPP -> diphosphate + N-(5-phospho-beta-D-ribosyl)anthranilate | cytoplasm | 2.4.2.18 | YALI0D27170g | -
phosphoribosylanthranilate isomerase | N-(5-phospho-beta-D-ribosyl)anthranilate -> 1-(2-carboxyphenylamino)-1-deoxy-D-ribulose 5-phosphate | cytoplasm | 5.3.1.24 | YALI0B07667g | -
indole-3-glycerol-phosphate synthase | 1-(2-carboxyphenylamino)-1-deoxy-D-ribulose 5-phosphate + H+ -> 1-C-(indol-3-yl)glycerol 3-phosphate + CO2 + H2O | cytoplasm | 4.1.1.48, 4.1.3.27 | YALI0D11110g | -
tryptophan synthase (indoleglycerol phosphate) | 1-C-(indol-3-yl)glycerol 3-phosphate + L-serine -> glyceraldehyde 3-phosphate + H2O + L-tryptophan | cytoplasm | 4.2.1.20 | YALI0F24893g | -
chorismate mutase | chorismate -> prephenate | cytoplasm | 5.4.99.5 | YALI0E17479g | -
prephenate dehydratase | H+ + prephenate -> CO2 + H2O + keto-phenylpyruvate | cytoplasm | 4.2.1.51 | YALI0B17336g | -
aspartate transaminase | L-glutamate + oxaloacetate -> 2-oxoglutarate + L-aspartate | mitochondrion | 2.6.1.1 | YALI0B02178g or YALI0F29337g | -
L-erythro-4-hydroxyglutamate:2-oxoglutarate aminotransferase | 2-oxoglutarate + erythro-4-hydroxy-L-glutamic acid -> L-glutamate + 4-hydroxy-2-oxoglutarate | mitochondrion | 2.6.1.1 | YALI0B02178g or YALI0F29337g | -
aspartate transaminase | 2-oxoglutarate + L-aspartate <-> L-glutamate + oxaloacetate | peroxisome | 2.6.1.1 | YALI0B02178g or YALI0F29337g | -
tyrosine transaminase | 3-(4-hydroxyphenyl)pyruvate + L-glutamate -> 2-oxoglutarate + L-tyrosine | peroxisome | 2.6.1.1 | YALI0B02178g or YALI0F29337g | -
L-erythro-4-hydroxyglutamate:2-oxoglutarate aminotransferase | 2-oxoglutarate + erythro-4-hydroxy-L-glutamic acid -> 4-hydroxy-2-oxoglutarate + L-glutamate | peroxisome | 2.6.1.1 | YALI0B02178g or YALI0F29337g | -

Genes: YALI0E08360g, YALI0E20977g, YALI0E28787g, YALI0B20020g, YALI0C06952g, YALI0F12639g, YALI0D27170g, YALI0E14751g, YALI0D11110g, YALI0B02178g, YALI0F29337g, YALI0E17479g, YALI0D17930g, YALI0E01254g, YALI0B07667g, YALI0B17336g, YALI0F17644g, YALI0F24893g, YALI0C05258g, YALI0B21846g